Terpenoid backbone biosynthesis in Aerococcus viridans
Subsystem of KBase model GCF_001543285.1, a genome-scale metabolic model of Aerococcus viridans. It holds 10 reactions and 7 genes.
The model file names no subsystems; reactions are grouped by the subsystem or pathway that their identifiers have in BiGG, VMH, KEGG or MetaCyc, so a group may be only a fragment of its pathway.

1. ATP:4-(Cytidine 5'-diphospho)-2-C-methyl-D-erythritol 2-phosphotransferase, EC 2.7.1.148
   ATP + 4--cytidine5-diphospho-2-C-methyl-D-erythritol ⇌ ADP + H+ + 2-phospho-4--cytidine5-diphospho-2-C-methyl-D-erythritol  (cytosol)
   Genes: ispE [AWM76_RS08185]

2. (R)-Mevalonate:NADP+ oxidoreductase (CoA acylating), EC 1.1.1.34
   2 NADPH + 2 H+ + HMG-CoA → 2 NADP + CoA + Mevalonic acid  (cytosol)

3. ATP:(R)-mevalonate 5-phosphotransferase, EC 2.7.1.36
   ATP + Mevalonic acid ⇌ ADP + H+ + 5-phosphomevalonate  (cytosol)
   Genes: mvk [AWM76_RS06440]

4. ATP:(R)-5-phosphomevalonate phosphotransferase, EC 2.7.4.2
   ATP + H+ + 5-phosphomevalonate ⇌ ADP + 5-diphosphomevalonate  (cytosol)
   Genes: AWM76_RS06450

5. ATP:(R)-5-diphosphomevalonate carboxy-lyase (adding ATP; isopentenyl-diphosphate-forming), EC 4.1.1.33
   ATP + 5-diphosphomevalonate → ADP + Phosphate + CO2 + Isopentenyldiphosphate  (cytosol)
   Genes: mvaD [AWM76_RS06445]

6. Isopentenyl-diphosphate delta3-delta2-isomerase, EC 5.3.3.2
   Isopentenyldiphosphate ⇌ DMAPP  (cytosol)
   Genes: fni [AWM76_RS06455]

7. Dimethylallyl-diphosphate:isopentenyl-diphosphate, EC 2.5.1.1
   Isopentenyldiphosphate + DMAPP → PPi + H+ + Geranyldiphosphate  (cytosol)
   Genes: AWM76_RS05985

8. Geranyl-diphosphate:isopentenyl-diphosphate geranyltrans-transferase, EC 2.5.1.10
   Isopentenyldiphosphate + Geranyldiphosphate → PPi + H+ + Farnesyldiphosphate  (cytosol)
   Genes: AWM76_RS05985

9. Undecaprenyl diphosphate synthase, EC 2.5.1.31
   8 Isopentenyldiphosphate + Farnesyldiphosphate ⇌ 8 PPi + 8 H+ + Bactoprenyl diphosphate  (cytosol)
   Genes: AWM76_RS04650

10. (2E,6E)-farnesyl-diphosphate:isopentenyl-diphosphate farnesyltranstransferase (adding 3 isopentenyl units), EC 2.5.1.83
   3 Isopentenyldiphosphate + Farnesyldiphosphate → 3 PPi + 3 H+ + all-trans-Hexaprenyl diphosphate  (cytosol)